Cardiolipin Biosynthesis CL(8:0/8:0/i-15:0/i-20:0) (SMP0346511)

Organism: Homo sapiens
Category: Metabolite Pathway / Metabolic

Summary:
Cardiolipin (CL) is an important component of the inner mitochondrial membrane where it constitutes about 20% of the total lipid composition. It is essential for the optimal function of numerous enzymes that are involved in mitochondrial energy metabolism (Wikipedia). Cardiolipin biosynthesis occurs mainly in the mitochondria, but there also exists an alternative synthesis route for CDP-diacylglycerol that takes place in the endoplasmic reticulum. This second route may supplement this pathway. All membrane-localized enzymes are coloured dark green in the image. First, dihydroxyacetone phosphate (or glycerone phosphate) from glycolysis is used by the cytosolic enzyme glycerol-3-phosphate dehydrogenase [NAD(+)] to synthesize sn-glycerol 3-phosphate. Second, the mitochondrial outer membrane enzyme glycerol-3-phosphate acyltransferase esterifies an acyl-group to the sn-1 position of sn-glycerol 3-phosphate to form 1-acyl-sn-glycerol 3-phosphate (lysophosphatidic acid or LPA). Third, the enzyme 1-acyl-sn-glycerol-3-phosphate acyltransferase converts LPA into phosphatidic acid (PA or 1,2-diacyl-sn-glycerol 3-phosphate) by esterifying an acyl-group to the sn-2 position of the glycerol backbone. PA is then transferred to the inner mitochondrial membrane to continue cardiolipin synthesis. Fourth, magnesium-dependent phosphatidate cytidylyltransferase catalyzes the conversion of PA into CDP-diacylglycerol. Fifth, CDP-diacylglycerol--glycerol-3-phosphate 3-phosphatidyltransferase synthesizes phosphatidylglycerophosphate (PGP). Sixth, phosphatidylglycerophosphatase and protein-tyrosine phosphatase dephosphorylates PGP to form phosphatidylglycerol (PG). Last, cardiolipin synthase catalyzes the synthesis of cardiolipin by transferring a phosphatidyl group from a second CDP-diacylglycerol to PG. It requires a divalent metal cation cofactor.

Reactions among these elements:
1. Dihydroxyacetone phosphate + NADH => Glycerol 3-phosphate + NAD; catalyst: Glycerol-3-phosphate dehydrogenase [NAD(+)], cytoplasmic (GPD1)
2. Octanoyl-CoA + Glycerol 3-phosphate => Coenzyme A + LysoPA(8:0/0:0); catalyst: Glycerol-3-phosphate acyltransferase (GPAM)
3. LysoPA(8:0/0:0) + Octanoyl-CoA => Coenzyme A + PA(8:0/8:0); catalyst: 1-Acyl-sn-glycerol-3-phosphate acyltransferase epsilon

Proteins:
Glycerol-3-phosphate dehydrogenase [NAD(+)], cytoplasmic (GPD1, P21695); 1-Acyl-sn-glycerol-3-phosphate acyltransferase epsilon (AGPAT5, Q9NUQ2); Phosphatidate cytidylyltransferase 2 (CDS2, O95674); CDP-diacylglycerol--glycerol-3-phosphate 3-phosphatidyltransferase, mitochondrial (PGS1, Q32NB8); Phosphatidylglycerophosphatase and protein-tyrosine phosphatase 1 (PTPMT1, Q8WUK0); Cardiolipin synthase (CRLS1, Q9UJA2); Glycerol-3-phosphate acyltransferase

Genes in the diagram:
GPAM

Metabolites:
CDP-DG(i-15:0/i-20:0); Coenzyme A; Cytidine monophosphate; Cytidine triphosphate; Dihydroxyacetone phosphate; Glycerol 3-phosphate; Hydrogen Ion; LysoPA(8:0/0:0); NAD; NADH; Octanoyl-CoA; PA(8:0/8:0); PG(16:0/16:0); Phosphate; Pyrophosphate; Water

References:
PMID 16678169, PMID 21173190, PMID 22409430, PMID 16460752, PMID 24549054, PMID 7772607, PMID 14702039, PMID 17974005